One subsystem of SRR9275034.asm1 (Gibbons-Lab/2021_microbiome_course_data), a genome-scale metabolic model of an organism or community that the file does not name: 4 reactions and 1 gene.
The model file names no subsystems; reactions are grouped by the subsystem or pathway that their identifiers have in BiGG, VMH, KEGG or MetaCyc, so a group may be only a fragment of its pathway.

- Coenzyme A + R Mevalonate + 2 Nicotinamide adenine dinucleotide phosphate ⇌ 2 H+ + Hydroxymethylglutaryl CoA + 2 Nicotinamide adenine dinucleotide phosphate - reduced in the cytosol. Hydroxymethylglutaryl CoA reductase (EC 1.1.1.34), no gene assigned.
- ATP + R Mevalonate → R 5 Phosphomevalonate + ADP + H+ in the cytosol. Mevalonate kinase  atp (EC 2.7.1.36), encoded by k141_20_44.
- R 5 Phosphomevalonate + ATP → R 5 Diphosphomevalonate + ADP in the cytosol. Phosphomevalonate kinase (EC 2.7.4.2), no gene assigned.
- R 5 Diphosphomevalonate + ATP → ADP + CO2 + Isopentenyl diphosphate + Phosphate in the cytosol. Diphosphomevalonate decarboxylase (EC 4.1.1.33), no gene assigned.

Subsystem: Sterol Biosynthesis